Zymomonas_mobilis_subsp._mobilis_ZM4_SEED_model (yw595/SEED): Reactions with no subsystem (part 3 of 3)
Organism: Zymomonas mobilis subsp. mobilis ZM4 = ATCC 31821
456 reactions and 143 genes.

293. butyryl-[acyl-carrier protein]:malonyl-[acyl-carrier-protein], EC 2.3.1.41
   H+ + Butyryl-ACP + Malonyl-acyl-carrierprotein- -> CO2 + 3-Oxohexanoyl-[acp] + ACP  (cytosol)
   Genes: peg.1311

294. fatty-acid--CoA ligase (octadecenoate), EC 6.2.1.3
   ATP + CoA + H+ + octadecenoate -> PPi + AMP + Octadecenoyl-CoA  (cytosol)
   Genes: peg.1200

295. LYSt3r
   L-Lysine [cytosol] + H+ [extracellular] <-> L-Lysine [extracellular] + H+ [cytosol]
   Genes: (peg.1385) or (peg.274) or (peg.542)

296. FACOAL140(ISO), EC 6.2.1.3
   ATP + CoA + H+ + fa1 -> PPi + AMP + fa1coa  (cytosol)
   Genes: peg.1200

297. Isethionate transport via ABC system
   H2O [cytosol] + ATP [cytosol] + Isethionate [extracellular] -> ADP [cytosol] + Phosphate [cytosol] + H+ [cytosol] + Isethionate [cytosol]
   Genes: peg.456 and peg.457 and peg.458

298. Dipeptide transport via ABC system (ala-his), EC 3.6.3.23, 3.A.1.5.-
   H2O [cytosol] + ATP [cytosol] + Ala-His [extracellular] -> ADP [cytosol] + Phosphate [cytosol] + H+ [cytosol] + Ala-His [cytosol]
   Genes: peg.1820

299. chlorideion transport out via diffusion
   Cl- [extracellular] <-> Cl- [cytosol]
   Genes: (peg.1043) or (peg.1643)

300. NADH dehydrogenase (ubiquinone-8 ), EC 1.6.5.2, 1.6.5.3, 1.6.5.9
   NADH + H+ + Ubiquinone-8 -> NAD + Ubiquinol-8  (cytosol)
   Genes: peg.19

301. Dipeptide transport via ABC system (gly-glu)
   H2O [cytosol] + ATP [cytosol] + gly-glu-L [extracellular] -> ADP [cytosol] + Phosphate [cytosol] + H+ [cytosol] + gly-glu-L [cytosol]
   Genes: peg.1820

302. CDP-diacylglycerol synthetase (n-C16:0), EC 2.7.7.41
   CTP + 1,2-dihexadecanoyl-sn-glycerol 3-phosphate <-> PPi + CDP-1,2-dihexadecanoylglycerol  (cytosol)
   Genes: peg.344

303. NMN permease
   Nicotinamide ribonucleotide [extracellular] <-> Nicotinamide ribonucleotide [cytosol]
   Genes: peg.296

304. ATP:nicotinamide-nucleotide adenylyltransferase, EC 2.7.7.18
   ATP + Nicotinamide ribonucleotide <-> NAD + PPi  (cytosol)
   Genes: peg.139

305. Succinate-semialdehyde:NAD+ oxidoreductase, EC 1.2.1.24
   H2O + NAD + 4-Oxobutanoate <-> NADH + Succinate + 2 H+  (cytosol)
   Genes: peg.1740

306. Succinate-semialdehyde:NADP+ oxidoreductase, EC 1.2.1.16, 1.2.1.79
   H2O + NADP + 4-Oxobutanoate <-> NADPH + Succinate + 2 H+  (cytosol)
   Genes: peg.1740

307. Isocitrate glyoxylate-lyase, EC 4.1.3.1
   Isocitrate <-> Succinate + Glyoxalate  (cytosol)
   Genes: GAPFILLING

308. fumarate reductase, EC 1.3.99.1
   Fumarate + 2-Demethylmenaquinol 8 <-> Succinate + 2-Demethylmenaquinone 8  (cytosol)
   Genes: GAPFILLING

309. NADH dehydrogenase (demethylmenaquinone-8 & 0 protons), EC 1.6.5.2, 1.6.5.3
   NADH + H+ + 2-Demethylmenaquinone 8 -> NAD + 2-Demethylmenaquinol 8  (cytosol)
   Genes: peg.19

310. S-adenosylmethione:2-demethylmenaquinone methyltransferase
   S-Adenosyl-L-methionine + 2-Demethylmenaquinone 8 -> S-Adenosyl-homocysteine + H+ + Menaquinone 8  (cytosol)
   Genes: peg.380

311. Methyltransferase, EC 2.1.1.-
   S-Adenosyl-homocysteine + H+ + 5-Methyltetrahydropteroyltri-L-glutamate <-> S-Adenosyl-L-methionine + Tetrahydropteroyltri-L-glutamate  (cytosol)
   Genes: peg.1838

312. Biotin synthase, EC 2.8.1.6
   S-Adenosyl-L-methionine + S + Dethiobiotin -> L-Methionine + H+ + BIOT + 5'-Deoxyadenosine  (cytosol)
   Genes: peg.590

313. 3-demethylubiquinone-9 3-o-methyltransferase, EC 2.1.1.64
   S-Adenosyl-L-methionine + 2-Octaprenyl-3-methyl-5-hydroxy-6-methoxy-1,4-benzoquinone <-> S-Adenosyl-homocysteine + Ubiquinone-8  (cytosol)
   Genes: peg.131

314. NADH dehydrogenase (menaquinone-8 & 0 protons), EC 1.6.5.3
   NADH + H+ + Menaquinone 8 -> NAD + Menaquinol 8  (cytosol)
   Genes: peg.19

315. cytochrome oxidase bd (menaquinol-8: 2 protons)
   0.5 O2 [cytosol] + 2 H+ [cytosol] + Menaquinol 8 [cytosol] -> H2O [cytosol] + 2 H+ [extracellular] + Menaquinone 8 [cytosol]
   Genes: peg.1794 and peg.1795

316. dihydroorotic acid (menaquinone-8), EC 1.3.3.1
   S-Dihydroorotate + Menaquinone 8 -> Orotate + Menaquinol 8  (cytosol)
   Genes: peg.616

317. Glycolate:NADP+ oxidoreductase, EC 1.1.1.79
   NADP + Glycolate <-> NADPH + Glyoxalate + H+  (cytosol)
   Genes: GAPFILLING

318. CDP-diacylglycerol synthetase (n-C18:1), EC 2.7.7.41
   CTP + 1,2-dioctadec-11-enoyl-sn-glycerol 3-phosphate <-> PPi + CDP-1,2-dioctadec-11-enoylglycerol  (cytosol)
   Genes: peg.344

319. Gly-Leu ABC transporters, EC 3.A.1.5.-
   H2O [cytosol] + ATP [cytosol] + Gly-Leu [extracellular] -> ADP [cytosol] + Phosphate [cytosol] + Gly-Leu [cytosol]
   Genes: peg.1820

320. NAD kinase (dTTP), EC 2.7.1.23
   NAD + TTP <-> NADP + dTDP  (cytosol)
   Genes: peg.166

321. rhamnosyltransferase I (LPS core biosynthesis)
   dTDP-rhamnose + kdo-phospho-heptosyl-phospho-heptosyl-heptosyl-kdo2-lipidA <-> dTDP + inner core oligosaccharide lipid A  (cytosol)
   Genes: INITIALGAPFILLING

322. glucosyltransferase I (LPS core synthesis), EC 2.4.1.-
   UDP-glucose + inner core oligosaccharide lipid A <-> UDP + glucosyl-inner core oligosaccharide lipid A  (cytosol)
   Genes: INITIALGAPFILLING

323. galactosyltransferase I (LPS core synthesis), EC 2.4.1.-
   UDP-glucose + glucosyl-inner core oligosaccharide lipid A <-> UDP + galactosyl-glucosyl-inner core oligosaccharide lipid A  (cytosol)
   Genes: INITIALGAPFILLING

324. glucosyltransferase II (LPS core synthesis), EC 2.4.1.-
   UDP-glucose + galactosyl-glucosyl-inner core oligosaccharide lipid A <-> UDP + glucosyl-galactosyl-glucosyl-inner core oligosaccharide lipid A  (cytosol)
   Genes: INITIALGAPFILLING

325. glucosyltransferase III (LPS core synthesis), EC 2.4.1.-
   UDP-glucose + glucosyl-galactosyl-glucosyl-inner core oligosaccharide lipid A <-> UDP + glucosyl-glucosyl-galactosyl-glucosyl-inner core oligosaccharide lipid A  (cytosol)
   Genes: INITIALGAPFILLING

326. heptosyltransferase IV (LPS core synthesis), EC 2.4.1.56
   ADP-L-glycero-D-manno-heptose + glucosyl-glucosyl-galactosyl-glucosyl-inner core oligosaccharide lipid A <-> ADP + core oligosaccharide lipid A  (cytosol)
   Genes: INITIALGAPFILLING

327. Lead (Pb+2) ABC transporter
   H2O [cytosol] + ATP [cytosol] + Pb [cytosol] -> ADP [cytosol] + Phosphate [cytosol] + H+ [cytosol] + Pb [extracellular]
   Genes: peg.1717

328. sulfoacetate transport via ABC system
   H2O [cytosol] + ATP [cytosol] + Sulfoacetate [extracellular] -> ADP [cytosol] + Phosphate [cytosol] + H+ [cytosol] + Sulfoacetate [cytosol]
   Genes: peg.456 and peg.457 and peg.458

329. Dipeptide transport via ABC system (ala-asp), EC 3.6.3.23, 3.A.1.5.-
   H2O [cytosol] + ATP [cytosol] + ala-L-asp-L [extracellular] -> ADP [cytosol] + Phosphate [cytosol] + H+ [cytosol] + ala-L-asp-L [cytosol]
   Genes: peg.1820

330. anteisopentadecanoyl-phosphatidate cytidylyltransferase, EC 2.7.7.41
   CTP + 1,2-dianteisopentadecanoyl-sn-glycerol 3-phosphate <-> PPi + CDP-1,2-dianteisopentadecanoylglycerol  (cytosol)
   Genes: peg.344

331. FACOAL160(ISO), EC 6.2.1.3
   ATP + CoA + H+ + fa6 -> PPi + AMP + fa6coa  (cytosol)
   Genes: peg.1200

332. glutathione:NADP+ oxidoreductase, EC 1.8.1.7
   NADP + 2 GSH <-> NADPH + H+ + Oxidized glutathione  (cytosol)
   Genes: peg.404

333. 2-Amino-4-hydroxy-6-(erythro-1,2,3-trihydroxypropyl), EC 3.1.3.1
   3 H2O + 7,8-Dihydroneopterin 3'-triphosphate -> 3 Phosphate + 3 H+ + Dihydroneopterin  (cytosol)
   Genes: peg.1776

334. CDP-diacylglycerol synthetase (n-C16:1), EC 2.7.7.41
   CTP + 1,2-dihexadec-9-enoyl-sn-glycerol 3-phosphate <-> PPi + CDP-1,2-dihexadec-9-enoylglycerol  (cytosol)
   Genes: peg.344

335. Tetradecanoyl-[acyl-carrier protein]:malonyl-[acyl-carrier-protein], EC 2.3.1.41
   H+ + Myristoyl-ACP + Malonyl-acyl-carrierprotein- -> CO2 + 3-oxohexadecanoyl-acp + ACP  (cytosol)
   Genes: peg.1311

336. hexanoyl-[acyl-carrier protein]:malonyl-[acyl-carrier-protein], EC 2.3.1.41
   H+ + Hexanoyl-ACP + Malonyl-acyl-carrierprotein- -> CO2 + 3-oxooctanoyl-acp + ACP  (cytosol)
   Genes: peg.1311

337. 4-Nitrophenyl phosphate phosphohydrolase, EC 3.1.3.1
   H2O + 4-Nitrophenyl phosphate -> Phosphate + H+ + PNP  (cytosol)
   Genes: peg.1776

338. FACOAL150(anteiso), EC 6.2.1.3
   ATP + CoA + H+ + fa4 -> PPi + AMP + fa4coa  (cytosol)
   Genes: peg.1200

339. isopentadecanoyl-phosphatidate cytidylyltransferase, EC 2.7.7.41
   CTP + 1,2-diisopentadecanoyl-sn-glycerol 3-phosphate <-> PPi + CDP-1,2-diisopentadecanoylglycerol  (cytosol)
   Genes: peg.344

340. Dipeptide transport via ABC system (cgly), EC 3.6.3.23, 3.A.1.5.-
   H2O [cytosol] + ATP [cytosol] + Cys-Gly [extracellular] -> ADP [cytosol] + Phosphate [cytosol] + H+ [cytosol] + Cys-Gly [cytosol]
   Genes: peg.1820

341. Gly-Phe ABC transporters, EC 3.A.1.5.-
   H2O [cytosol] + ATP [cytosol] + Gly-Phe [extracellular] -> ADP [cytosol] + Phosphate [cytosol] + Gly-Phe [cytosol]
   Genes: peg.1820

342. dodecanoyl-[acyl-carrier-protein]:malonyl-[acyl-carrier-protein], EC 2.3.1.41
   H+ + Dodecanoyl-ACP + Malonyl-acyl-carrierprotein- -> CO2 + 3-oxotetradecanoyl-acp + ACP  (cytosol)
   Genes: peg.1311

343. fatty-acid--CoA ligase (hexadecenoate), peroxisomal, EC 6.2.1.3
   ATP + CoA + H+ + hexadecenoate -> PPi + AMP + Hexadecenoyl-CoA  (cytosol)
   Genes: peg.1200

344. FACOAL150(ISO), EC 6.2.1.3
   ATP + CoA + H+ + fa3 -> PPi + AMP + fa3coa  (cytosol)
   Genes: peg.1200

345. (S)-Dihydroorotate:oxygen oxidoreductase, EC 1.3.3.1
   O2 + S-Dihydroorotate -> H2O2 + Orotate  (cytosol)
   Genes: peg.616

346. trans,trans-Farnesyl-diphosphate:isopentenyl-diphosphate, EC 2.5.1.29
   Isopentenyldiphosphate + Farnesyldiphosphate -> PPi + Geranylgeranyl diphosphate  (cytosol)
   Genes: (peg.1060) or (peg.1657)

347. Geranylgeranyl-diphosphate:geranylgeranyl-diphosphate, EC 2.5.1.32
   2 Geranylgeranyl diphosphate -> PPi + Prephytoene diphosphate  (cytosol)
   Genes: peg.1670 and peg.1671 and peg.1672

348. prephytoene diphosphate:geranylgeranyl-diphosphate, EC 2.5.1.32
   Prephytoene diphosphate -> PPi + 15-cis-Phytoene  (cytosol)
   Genes: peg.1670 and peg.1671 and peg.1672

349. prephytoene diphosphate:geranylgeranyl-diphosphate, EC 2.5.1.32
   Prephytoene diphosphate -> PPi + Phytoene  (cytosol)
   Genes: peg.1670 and peg.1671 and peg.1672

350. GGTT, EC 2.5.1.81
   Isopentenyldiphosphate + Geranylgeranyl diphosphate -> PPi + pendp  (cytosol)
   Genes: (peg.1060) or (peg.1657)

351. PPTT, EC 2.5.1.33
   Isopentenyldiphosphate + pendp -> PPi + all-trans-Hexaprenyl diphosphate  (cytosol)
   Genes: (peg.1060) or (peg.1657)

352. trans-hexaprenyltranstransferase, EC 2.5.1.30
   Isopentenyldiphosphate + all-trans-Hexaprenyl diphosphate -> PPi + all-trans-Heptaprenyl diphosphate  (cytosol)
   Genes: (peg.1060) or (peg.1657)

353. rxn12008, EC 2.5.1.-
   Isopentenyldiphosphate + all-trans-Heptaprenyl diphosphate -> PPi + Farnesylfarnesylgeraniol  (cytosol)
   Genes: (peg.1060) or (peg.1657)

354. 1,4-dihydroxy-2-naphthoate octaprenyltransferase, EC 2.5.1.74
   H+ + 1-4-Dihydroxy-2-naphthoate + Farnesylfarnesylgeraniol -> CO2 + PPi + 2-Demethylmenaquinol 8  (cytosol)
   Genes: INITIALGAPFILLING

355. Dipeptide transport via ABC system (ala-thr), EC 3.A.1.5.-
   H2O [cytosol] + ATP [cytosol] + ala-L-Thr-L [extracellular] -> ADP [cytosol] + Phosphate [cytosol] + H+ [cytosol] + ala-L-Thr-L [cytosol]
   Genes: peg.1820

356. adenylate kinase (Inorganic triphosphate), EC 2.7.4.3
   AMP + H+ + Triphosphate <-> ADP + PPi  (cytosol)
   Genes: peg.1034

357. Potassium uptake, EC 1.A.1.-.-
   K+ [extracellular] <-> K+ [cytosol]
   Genes: (peg.168) or (peg.1766) or (peg.1834) or (peg.1867)

358. ethanesulfonate transport via ABC system
   H2O [cytosol] + ATP [cytosol] + ethanesulfonate [extracellular] -> ADP [cytosol] + Phosphate [cytosol] + H+ [cytosol] + ethanesulfonate [cytosol]
   Genes: peg.456 and peg.457 and peg.458

359. Carbonic acid hydro-lyase, EC 4.2.1.1
   H+ + H2CO3 <-> H2O + CO2  (cytosol)
   Genes: peg.38

360. D-Methionine-ABC transport, EC 7.4.2.j
   H2O [cytosol] + ATP [cytosol] + D-Methionine [extracellular] -> ADP [cytosol] + Phosphate [cytosol] + H+ [cytosol] + D-Methionine [cytosol]
   Genes: peg.1855

361. 5'-nucleotidase (dUMP), EC 3.1.3.5
   H2O + dUMP -> Phosphate + H+ + Deoxyuridine  (cytosol)
   Genes: peg.1823

362. Dipeptide transport via ABC system (ala-glu), EC 3.A.1.5.-
   H2O [cytosol] + ATP [cytosol] + ala-L-glu-L [extracellular] -> ADP [cytosol] + Phosphate [cytosol] + H+ [cytosol] + ala-L-glu-L [cytosol]
   Genes: peg.1820

363. Dipeptide transport via ABC system (gly-gln), EC 3.6.3.23, 3.A.1.5.-
   H2O [cytosol] + ATP [cytosol] + Gly-Gln [extracellular] -> ADP [cytosol] + Phosphate [cytosol] + H+ [cytosol] + Gly-Gln [cytosol]
   Genes: peg.1820

364. Dipeptide transport via ABC system (gly-pro-L), EC 3.A.1.5.-
   H2O [cytosol] + ATP [cytosol] + gly-pro-L [extracellular] -> ADP [cytosol] + Phosphate [cytosol] + H+ [cytosol] + gly-pro-L [cytosol]
   Genes: peg.1820

365. aminopeptidase
   H2O + gly-pro-L -> Glycine + H+ + L-Proline  (cytosol)
   Genes: (peg.121) or (peg.1538) or (peg.182) or (peg.184)

366. L-Methionine ABC transport, EC 3.6.3.22
   H2O [cytosol] + ATP [cytosol] + L-Methionine [extracellular] -> ADP [cytosol] + Phosphate [cytosol] + L-Methionine [cytosol] + H+ [cytosol]
   Genes: peg.1855

367. isotetradecanoyl-phosphatidate cytidylyltransferase, EC 2.7.7.41
   CTP + 1,2-diisotetradecanoyl-sn-glycerol 3-phosphate <-> PPi + CDP-1,2-diisotetradecanoylglycerol  (cytosol)
   Genes: peg.344

368. cadminum transport out via antiport
   H+ [extracellular] + K+ [extracellular] + Cd2+ [cytosol] <-> H+ [cytosol] + K+ [cytosol] + Cd2+ [extracellular]
   Genes: peg.1668

369. Dipeptide transport via ABC system (gly-asn), EC 3.A.1.5.-
   H2O [cytosol] + ATP [cytosol] + gly-asn-L [extracellular] -> ADP [cytosol] + Phosphate [cytosol] + H+ [cytosol] + gly-asn-L [cytosol]
   Genes: peg.1820

370. Pyrophosphate phosphohydrolase, EC 3.6.1.1
   H2O + PPi -> 2 Phosphate + 2 H+  (cytosol)
   Genes: peg.1414

371. FACOAL170(anteiso), EC 6.2.1.3
   ATP + CoA + H+ + fa12 -> PPi + AMP + fa12coa  (cytosol)
   Genes: peg.1200

372. Taurine-ABC transport, EC 3.6.3.36, 3.A.1.17.-
   H2O [cytosol] + ATP [cytosol] + Taurine [extracellular] -> ADP [cytosol] + Phosphate [cytosol] + H+ [cytosol] + Taurine [cytosol]
   Genes: peg.456 and peg.457 and peg.458

373. cadmium transport out via ABC system, EC 3.6.3.3, 3.6.3.46, 3.A.3.-.-
   H2O [cytosol] + ATP [cytosol] + Cd2+ [cytosol] -> ADP [cytosol] + Phosphate [cytosol] + H+ [cytosol] + Cd2+ [extracellular]
   Genes: peg.1717

374. Phosphoenolpyruvate:UDP-N-acetyl-D-glucosamine, EC 2.5.1.7
   UDP-N-acetylglucosamine + Phosphoenolpyruvate <-> Phosphate + H+ + UDP-N-acetylglucosamine enolpyruvate  (cytosol)
   Genes: peg.1619

375. UDP-N-acetylmuramate:NADP+ oxidoreductase, EC 1.1.1.158, 1.3.1.98
   NADPH + H+ + UDP-N-acetylglucosamine enolpyruvate -> NADP + UDP-MurNAc  (cytosol)
   Genes: peg.1565

376. fatty-acid--CoA ligase (tetradecanoate), EC 6.2.1.3
   ATP + CoA + H+ + Myristic acid -> PPi + AMP + Myristoyl-CoA  (cytosol)
   Genes: peg.1200

377. Dipeptide transport via ABC system (ala-gln), EC 3.6.3.23, 3.A.1.5.-
   H2O [cytosol] + ATP [cytosol] + Ala-Gln [extracellular] -> ADP [cytosol] + Phosphate [cytosol] + H+ [cytosol] + Ala-Gln [cytosol]
   Genes: peg.1820

378. D-AlanineD-Alanine ligase (ADP-forming), EC 6.3.2.4
   ATP + 2 D-Alanine -> ADP + Phosphate + H+ + Ala-Ala  (cytosol)
   Genes: peg.1566

379. UDP-N-acetylmuramoyl-L-alanyl-D-glutamyl-meso-2,6-, EC 6.3.2.15
   ATP + Ala-Ala + UDP-N-acetylmuramoyl-L-alanyl-D-gamma-glutamyl-meso-2-6-diaminopimelate -> ADP + Phosphate + H+ + UDP-N-acetylmuramoyl-L-alanyl-D-glutamyl-6-carboxy-L-lysyl-D-alanyl- D-alanine  (cytosol)
   Genes: peg.1559

380. dihydoorotic acid dehydrogenase (quinone8), EC 1.3.3.1, 1.3.5.2
   S-Dihydroorotate + Ubiquinone-8 -> Orotate + Ubiquinol-8  (cytosol)
   Genes: peg.616

381. Octanoyl-[acyl-carrier protein]:malonyl-[acyl-carrier-protein], EC 2.3.1.41
   H+ + Octanoyl-ACP + Malonyl-acyl-carrierprotein- -> CO2 + 3-oxodecanoyl-acp + ACP  (cytosol)
   Genes: peg.1311

382. reduced ferredoxin:dinitrogen oxidoreductase (ATP-hydrolysing), EC 1.18.6.1
   16 H2O + 16 ATP + N2 + 8 Reducedferredoxin <-> 16 ADP + 16 Phosphate + 2 NH3 + 6 H+ + 8 Oxidizedferredoxin + H2  (cytosol)
   Genes: peg.1972 and peg.1973 and peg.1974

383. ATP phosphohydrolase (protein-secreting), EC 3.6.1.3
   H2O + ATP -> ADP + Phosphate + H+  (cytosol)
   Genes: none (spontaneous)

384. 2-Oxo-4-methyl-3-carboxypentanoate decarboxylation
   H+ + 2-isopropyl-3-oxosuccinate -> CO2 + 4MOP  (cytosol)
   Genes: none (spontaneous)

385. 4-Methyl-2-oxopentanoate:NAD+ oxidoreductase, EC 1.2.1.25
   NAD + CoA + 4MOP <-> NADH + CO2 + Isovaleryl-CoA  (cytosol)
   Genes: GAPFILLING

386. rxn04132
   H2O + 5-Hydroxyisourate -> CO2 + (R)-Allantoin  (cytosol)
   Genes: none (spontaneous)

387. rxn04133
   H2O + 5-Hydroxyisourate -> CO2 + Allantoin  (cytosol)
   Genes: none (spontaneous)

388. H2Ot5
   H2O [cytosol] -> H2O [extracellular]
   Genes: none (spontaneous)

389. CO2 transport via diffusion
   CO2 [extracellular] <-> CO2 [cytosol]
   Genes: none (spontaneous)

390. O2 transport via diffusion
   O2 [extracellular] <-> O2 [cytosol]
   Genes: none (spontaneous)

391. L-glutamate 5-semialdehyde dehydratase (spontaneous)
   L-Glutamate5-semialdehyde -> H2O + H+ + 1-Pyrroline-5-carboxylate  (cytosol)
   Genes: none (spontaneous)

392. rxn05116
   H+ + 2-Amino-3-oxo-4-phosphonooxybutyrate -> CO2 + 3-Amino-2-oxopropyl phosphate  (cytosol)
   Genes: none (spontaneous)

393. rxn03012, EC 3.5.99.-
   L-2-Amino-6-oxopimelate -> H2O + H+ + tetrahydrodipicolinate  (cytosol)
   Genes: none (spontaneous)

394. carbamate hydro-lyase, EC 4.2.1.104
   2 H+ + Carbamate <-> CO2 + NH3  (cytosol)
   Genes: none (spontaneous)

395. L-2-amino-3-oxobutanoate decarboxylation (spontaneous)
   H+ + L-2-Amino-acetoacetate -> CO2 + Aminoacetone  (cytosol)
   Genes: none (spontaneous)

396. rxn04457
   H+ + 5-Hydroxy-2-oxo-4-ureido-2,5-dihydro-1H-imidazole-5-carboxylate -> CO2 + (R)-Allantoin  (cytosol)
   Genes: none (spontaneous)

397. rxn04456, EC 4.1.1.-
   H+ + 5-Hydroxy-2-oxo-4-ureido-2,5-dihydro-1H-imidazole-5-carboxylate -> CO2 + Allantoin  (cytosol)
   Genes: none (spontaneous)

398. 2-Aminoadipate 6-semialdehyde, EC 1.4.1.18
   2-Aminoadipate 6-semialdehyde -> H2O + H+ + delta1-Piperideine-6-L-carboxylate  (cytosol)
   Genes: none (spontaneous)

399. 6-Amino-2-oxohexanoate cyclation
   2-Oxo-6-aminocaproate -> H2O + H+ + delta1-Piperideine-2-carboxylate  (cytosol)
   Genes: none (spontaneous)

400. Urea transport via facilitate diffusion
   Urea [extracellular] <-> Urea [cytosol]
   Genes: none (spontaneous)

401. magnesium transport via ABC system, EC 3.6.3.2, 7.2.2.m
   H2O [cytosol] + ATP [cytosol] + Mg_Mg [extracellular] -> ADP [cytosol] + Phosphate [cytosol] + H+ [cytosol] + Mg_Mg [cytosol]
   Genes: UNIVERSAL

402. Fe3+-ABC transport, EC 3.6.3.30, 7.2.2.e
   H2O [cytosol] + ATP [cytosol] + fe3 [extracellular] -> ADP [cytosol] + Phosphate [cytosol] + H+ [cytosol] + fe3 [cytosol]
   Genes: UNIVERSAL

403. Octaprenyl-hydroxybenzoate decarboxylase, EC 4.1.1.-
   H+ + 3-Octaprenyl-4-hydroxybenzoate -> CO2 + 2-Octaprenylphenol  (cytosol)
   Genes: INITIALGAPFILLING

404. sedoheptulose 7-phosphate isomerase, EC 5.-.-.-
   Sedoheptulose7-phosphate <-> D-Glycero-D-manno-heptose7-phosphate  (cytosol)
   Genes: INITIALGAPFILLING

405. D-glycero-D-manno-heptose 7-phosphate kinase, EC 2.7.-.-
   ATP + D-Glycero-D-manno-heptose7-phosphate <-> ADP + D-Glycero-D-manno-heptose1-7-bisphosphate  (cytosol)
   Genes: INITIALGAPFILLING

406. D-glycero-D-manno-heptose 1,7-bisphosphate phosphatase, EC 3.1.-.-
   H2O + D-Glycero-D-manno-heptose1-7-bisphosphate -> Phosphate + H+ + D-Glycero-D-manno-heptose1-phosphate  (cytosol)
   Genes: INITIALGAPFILLING

407. D-glycero-D-manno-hepose 1-phosphate adenyltransferase, EC 2.7.-.-
   ATP + D-Glycero-D-manno-heptose1-phosphate <-> PPi + ADP-D-glycero-D-manno-heptose  (cytosol)
   Genes: INITIALGAPFILLING

408. ADP-D-glycero-D-manno-heptose 6-epimerase, EC 5.1.3.20
   ADP-D-glycero-D-manno-heptose <-> ADP-L-glycero-D-manno-heptose  (cytosol)
   Genes: INITIALGAPFILLING

409. heptosyltransferase I (LPS core synthesis), EC 2.4.1.-
   kdo2-lipid a + ADP-L-glycero-D-manno-heptose <-> ADP + heptosyl-kdo2-lipidA  (cytosol)
   Genes: INITIALGAPFILLING

410. heptosyltransferase II (LPS core synthesis), EC 2.4.1.-
   ADP-L-glycero-D-manno-heptose + heptosyl-kdo2-lipidA <-> ADP + heptosyl-heptosyl-kdo2-lipidA  (cytosol)
   Genes: INITIALGAPFILLING

411. LPS heptose kinase I (LPS core synthesis), EC 2.7.-.-
   ATP + heptosyl-heptosyl-kdo2-lipidA <-> ADP + phospho-heptosyl-heptosyl-kdo2-lipidA  (cytosol)
   Genes: INITIALGAPFILLING

412. heptosyltransferase III (LPS core synthesis), EC 2.4.1.-
   ADP-L-glycero-D-manno-heptose + phospho-heptosyl-heptosyl-kdo2-lipidA <-> ADP + heptosyl-phospho-heptosyl-heptosyl-kdo2-lipidA  (cytosol)
   Genes: INITIALGAPFILLING

413. LPS heptose kinase II (LPS core synthesis)
   ATP + heptosyl-phospho-heptosyl-heptosyl-kdo2-lipidA <-> ADP + phospho-heptosyl-phospho-heptosyl-heptosyl-kdo2-lipidA  (cytosol)
   Genes: INITIALGAPFILLING

414. 3-deoxy-D-manno-octulosonic acid transferase III (LPS core biosynthesis)
   CMP-KDO + phospho-heptosyl-phospho-heptosyl-heptosyl-kdo2-lipidA <-> CMP + kdo-phospho-heptosyl-phospho-heptosyl-heptosyl-kdo2-lipidA  (cytosol)
   Genes: INITIALGAPFILLING

415. (R)-3-Hydroxytetradecanoly-[acyl-carrier-protein]:UDP-N-acetyl-, EC 2.3.1.129
   UDP-N-acetylglucosamine + HMA -> UDP-3-O-(beta-hydroxymyristoyl)-N-acetylglucosamine + ACP  (cytosol)
   Genes: INITIALGAPFILLING

416. UDP-3-O-acetylglucosamine deacetylase, EC 3.5.1.-
   H2O + UDP-3-O-(beta-hydroxymyristoyl)-N-acetylglucosamine <-> Acetate + UDP-3-O-(beta-hydroxymyristoyl)-D-glucosamine  (cytosol)
   Genes: INITIALGAPFILLING

417. UDP-3-O-(3-hydroxymyristoyl)glucosamine acyltransferase, EC 2.3.1.-
   UDP-3-O-(beta-hydroxymyristoyl)-D-glucosamine + HMA -> H+ + UDP-2,3-bis(3-hydroxytetradecanoyl)glucosamine + ACP  (cytosol)
   Genes: INITIALGAPFILLING

418. UDP-2,3-bis(3-hydroxytetradecanoyl)glucosamine diphosphatase, EC 3.6.1.-
   H2O + UDP-2,3-bis(3-hydroxytetradecanoyl)glucosamine -> UMP + Lipid X  (cytosol)
   Genes: INITIALGAPFILLING

419. UDP-2,3-bis(3-hydroxytetradecanoyl)-beta-D-glucosamine:2,3-bis-(3-, EC 2.4.1.182
   UDP-2,3-bis(3-hydroxytetradecanoyl)glucosamine + Lipid X <-> UDP + Lipid A disaccharide  (cytosol)
   Genes: INITIALGAPFILLING

420. ATP:2,3,2',3'-tetrakis(3-hydroxytetradecanoyl)-D-glucosaminyl-beta-, EC 2.7.1.130
   ATP + Lipid A disaccharide <-> ADP + Lipid IV(A)  (cytosol)
   Genes: INITIALGAPFILLING

421. 3-deoxy-D-manno-octulosonic acid transferase, EC 2.-.-.-
   CMP-KDO + Lipid IV(A) <-> CMP + KDO-lipid IV(A)  (cytosol)
   Genes: INITIALGAPFILLING

422. 3-deoxy-D-manno-octulosonic acid transferase, EC 2.-.-.-
   CMP-KDO + KDO-lipid IV(A) <-> CMP + kdo2-lipid iva  (cytosol)
   Genes: INITIALGAPFILLING

423. Endotoxin Synthesis (lauroyl transferase), EC 2.3.1.-
   kdo2-lipid iva + Dodecanoyl-ACP -> Lauroyl-KDO2-lipid IV(A) + ACP  (cytosol)
   Genes: INITIALGAPFILLING

424. Endotoxin Synthesis (myristoyl transferase), EC 2.3.1.-
   Lauroyl-KDO2-lipid IV(A) + Myristoyl-ACP -> kdo2-lipid a + ACP  (cytosol)
   Genes: INITIALGAPFILLING

425. dTDP-6-deoxy-L-mannose:NADP+ 4-oxidoreductase, EC 1.1.1.133
   NADP + dTDP-rhamnose <-> NADPH + H+ + dTDP-4-oxo-L-rhamnose  (cytosol)
   Genes: INITIALGAPFILLING

426. dTDP-4-dehydro-6-deoxy-D-glucose 3,5-epimerase, EC 5.1.3.13
   dTDP-4-oxo-6-deoxy-D-glucose <-> dTDP-4-oxo-L-rhamnose  (cytosol)
   Genes: INITIALGAPFILLING

427. Uridine triphosphate:AMP phosphotransferase, EC 2.7.4.10
   AMP + UTP <-> ADP + UDP  (cytosol)
   Genes: GAPFILLING

428. D-glyceraldehyde 3-phosphate:NADP+ oxidoreductase, EC 1.2.1.9
   H2O + NADP + Glyceraldehyde3-phosphate <-> NADPH + 2 H+ + 3-Phosphoglycerate  (cytosol)
   Genes: GAPFILLING

429. chorismate pyruvate-lyase (4-hydroxybenzoate-forming), EC 4.1.3.40
   Chorismate -> Pyruvate + 4-Hydroxybenzoate  (cytosol)
   Genes: GAPFILLING

430. glycolaldehyde:NAD+ oxidoreductase, EC 1.2.1.21
   H2O + NAD + Glycolaldehyde <-> NADH + 2 H+ + Glycolate  (cytosol)
   Genes: GAPFILLING

431. D-Arabinose-5-phosphate ketol-isomerase, EC 5.3.1.13
   D-Arabinose5-phosphate <-> D-Ribulose5-phosphate  (cytosol)
   Genes: GAPFILLING

432. Chorismate hydroxymutase, EC 5.4.4.2
   Chorismate <-> Isochorismate  (cytosol)
   Genes: GAPFILLING

433. 2-succinyl-5-enolpyruvyl-6-hydroxy-3-cyclohexene-1-carboxylate, EC 2.2.1.9
   2-Oxoglutarate + H+ + Isochorismate -> CO2 + 2-Succinyl-5-enolpyruvyl-6-hydroxy-3-cyclohexene-1-carboxylate  (cytosol)
   Genes: GAPFILLING

434. 2-succinyl-6-hydroxy-2,4-cyclohexadiene-1-carboxylate synthase, EC 4.2.99.20
   2-Succinyl-5-enolpyruvyl-6-hydroxy-3-cyclohexene-1-carboxylate -> Pyruvate + SHCHC  (cytosol)
   Genes: GAPFILLING

435. O-succinylbenzoate-CoA synthase, EC 4.2.1.-
   SHCHC -> H2O + Succinylbenzoate  (cytosol)
   Genes: GAPFILLING

436. O-Succinylbenzoate:CoA ligase (AMP-forming), EC 6.2.1.26
   ATP + CoA + H+ + Succinylbenzoate -> PPi + AMP + Succinylbenzoyl-CoA  (cytosol)
   Genes: GAPFILLING

437. O-Succinylbenzoyl-CoA 1,4-dihydroxy-2-naphthoate-lyase, EC 4.1.3.36
   Succinylbenzoyl-CoA -> CoA + 1-4-Dihydroxy-2-naphthoate  (cytosol)
   Genes: GAPFILLING

438. D-Glyceraldehyde:NAD+ oxidoreductase, EC 1.2.1.3
   H2O + NAD + D-Glyceraldehyde <-> NADH + 2 H+ + Glycerate  (cytosol)
   Genes: GAPFILLING

439. dTTP:alpha-D-glucose-1-phosphate thymidylyltransferase, EC 2.7.7.33
   Glucose-1-phosphate + TTP <-> PPi + dTDPglucose  (cytosol)
   Genes: GAPFILLING

440. dTDPglucose 4,6-hydro-lyase, EC 4.2.1.46
   dTDPglucose -> H2O + dTDP-4-oxo-6-deoxy-D-glucose  (cytosol)
   Genes: INITIALGAPFILLING

441. (S)-3-methyl-2-oxopentanoate:NAD+ 2-oxidoreductase, EC 1.2.1.25
   NAD + CoA + 3MOP <-> NADH + CO2 + 2-Methylbutyryl-CoA  (cytosol)
   Genes: GAPFILLING

442. 3-Deoxy-D-manno-octulosonate-8-phosphate 8-phosphohydrolase, EC 3.1.3.45
   H2O + 3-Deoxy-D-manno-octulosonate8-phosphate -> Phosphate + H+ + KDO  (cytosol)
   Genes: GAPFILLING

443. 4-phospho-D-erythronate:NAD+ 2-oxidoreductase, EC 1.1.1.290
   NAD + 4-Phosphoerythronate <-> NADH + H+ + 2-Oxo-3-hydroxy-4-phosphobutanoate  (cytosol)
   Genes: GAPFILLING

444. rxn04413, EC 2.7.1.156
   GTP + Adenosyl cobinamide <-> GDP + H+ + Adenosyl cobinamide phosphate  (cytosol)
   Genes: GAPFILLING

445. Adenosyl cobinamide phosphate guanyltransferase, EC 2.7.7.62
   GTP + H+ + Adenosyl cobinamide phosphate <-> PPi + Adenosylcobinamide-GDP  (cytosol)
   Genes: INITIALGAPFILLING

446. pyrimidine phosphatase, EC 3.1.3.-
   H2O + 5-Amino-6--5-phosphoribitylaminouracil -> Phosphate + H+ + 4--1-D-Ribitylamino-5-aminouracil  (cytosol)
   Genes: GAPFILLING

447. Manganese-ABC transport, EC 3.6.3.35, 3.A.1.15.-, 7.2.2.c
   H2O [cytosol] + ATP [cytosol] + Mn2+ [extracellular] -> ADP [cytosol] + Phosphate [cytosol] + Mn2+ [cytosol] + H+ [cytosol]
   Genes: GAPFILLING

448. Cobalt-ABC transport
   H2O [cytosol] + ATP [cytosol] + Co2+ [extracellular] -> ADP [cytosol] + Phosphate [cytosol] + H+ [cytosol] + Co2+ [cytosol]
   Genes: GAPFILLING

449. Spermidine-ABC transport, EC 3.6.3.31
   H2O [cytosol] + ATP [cytosol] + Spermidine [extracellular] -> ADP [cytosol] + Phosphate [cytosol] + H+ [cytosol] + Spermidine [cytosol]
   Genes: GAPFILLING

450. Thiamin-ABC transport, EC 7.6.2.p
   H2O [cytosol] + ATP [cytosol] + Thiamin [extracellular] -> ADP [cytosol] + Phosphate [cytosol] + H+ [cytosol] + Thiamin [cytosol]
   Genes: GAPFILLING

451. ATP:thiamin pyrophosphotransferase, EC 2.7.6.2
   ATP + Thiamin <-> AMP + TPP  (cytosol)
   Genes: GAPFILLING

452. calcium transport via ABC system, EC 3.6.3.-
   H2O [cytosol] + ATP [cytosol] + Ca2+ [extracellular] -> ADP [cytosol] + Phosphate [cytosol] + Ca2+ [cytosol] + H+ [cytosol]
   Genes: GAPFILLING

453. 2,5-diketo-D-gluconate reductase, EC 1.1.1.-, 1.1.1.274
   NADPH + H+ + 2,5-diketo-D-gluconate <-> NADP + 2-Dehydro-L-gulonate  (cytosol)
   Genes: peg.150

454. 6-Phospho-D-gluconate:NADP+ 2-oxidoreductase (decarboxylating), EC 1.1.1.351, 1.1.1.44
   NADP + 6-Phospho-D-gluconate -> NADPH + CO2 + D-Ribulose5-phosphate  (cytosol)
   Genes: AUTOCOMPLETION

455. Copper transport via ABC system
   H2O [cytosol] + ATP [cytosol] + Cu2+ [extracellular] -> ADP [cytosol] + Phosphate [cytosol] + Cu2+ [cytosol] + H+ [cytosol]
   Genes: peg.1717

456. Copper export via ATPase, EC 3.6.3.-, 3.6.3.4, 3.A.3.-.-
   H2O [cytosol] + ATP [cytosol] + Cu2+ [cytosol] -> ADP [cytosol] + Phosphate [cytosol] + Cu2+ [extracellular] + H+ [cytosol]
   Genes: peg.1717